Pseudomonas_putida_OUS82_RAST_fbamodel_SEED_model (opencobra/COBRA.papers), a genome-scale metabolic model of Pseudomonas putida OUS82: subsystems with one or two reactions
The model file names no subsystems; reactions are grouped by the subsystem or pathway that their identifiers have in BiGG, VMH, KEGG or MetaCyc, so a group may be only a fragment of its pathway.

1. sn glycerol 3 phosphate ubiquinone 8 oxidoreductase, EC 1.1.5.3, 1.1.99.5
   Glycerol-3-phosphate + Ubiquinone-8 → Glycerone-phosphate + Ubiquinol-8  (cytosol_0)
   Genes: Pseudomonas_putida_OUS82.RAST.CDS.983
2. anaerobic glycerol 3 phosphate dehydrogenase, EC 1.1.5.3, 1.1.99.5
   Glycerol-3-phosphate + 2-Demethylmenaquinone 8 → Glycerone-phosphate + 2-Demethylmenaquinol 8  (cytosol_0)
   Genes: Pseudomonas_putida_OUS82.RAST.CDS.983
Subsystem: glycerol-3-phosphate to cytochrome bo oxidase electron transfer

1. D-Fructose-1,6-bisphosphate 1-phosphohydrolase, EC 3.1.3.11
   H2O + D-fructose-1,6-bisphosphate → Phosphate + D-fructose-6-phosphate  (cytosol_0)
   Genes: Pseudomonas_putida_OUS82.RAST.CDS.241
2. D fructose 1 6 bisphosphate D glyceraldehyde 3 phosphate lyase glycerone phosphate forming, EC 4.1.2.13
   D-fructose-1,6-bisphosphate ⇌ Glycerone-phosphate + Glyceraldehyde3-phosphate  (cytosol_0)
   Genes: Pseudomonas_putida_OUS82.RAST.CDS.323
Subsystem: Methane metabolism

1. glycerol transport in/out via diffusion reversible
   Glycerol [cytosol_0] ⇌ Glycerol [extracellular_0]
   Genes: Pseudomonas_putida_OUS82.RAST.CDS.980
Subsystem: glycerol degradation I

1. Sedoheptulose 1,7-bisphosphate D-glyceraldehyde-3-phosphate-lyase, EC 4.1.2.-, 4.1.2.13
   Sedoheptulose 1,7-bisphosphate ⇌ Glycerone-phosphate + D-Erythrose4-phosphate  (cytosol_0)
   Genes: Pseudomonas_putida_OUS82.RAST.CDS.323
2. D Fructose 6 phosphate D glyceraldehyde 3 phosphate glycolaldehyde transferase, EC 2.2.1.1
   D-fructose-6-phosphate + Glyceraldehyde3-phosphate ⇌ D-Xylulose5-phosphate + D-Erythrose4-phosphate  (cytosol_0)
   Genes: Pseudomonas_putida_OUS82.RAST.CDS.318
Subsystem: Carbon fixation in photosynthetic organisms

1. ATP:D-tagatose-6-phosphate 1-phosphotransferase, EC 2.7.1.11, 2.7.1.144, 2.7.1.56
   ATP + D-Tagatose 6-phosphate ⇌ ADP + H+ + D-Tagatose 1,6-biphosphate  (cytosol_0)
   Genes: Pseudomonas_putida_OUS82.RAST.CDS.2996
2. UDPglucose 4-epimerase, EC 5.1.3.2
   UDP-glucose ⇌ UDP-galactose  (cytosol_0)
   Genes: Pseudomonas_putida_OUS82.RAST.CDS.1977 or Pseudomonas_putida_OUS82.RAST.CDS.1591 or Pseudomonas_putida_OUS82.RAST.CDS.3680 or Pseudomonas_putida_OUS82.RAST.CDS.834 or Pseudomonas_putida_OUS82.RAST.CDS.2356
Subsystem: Galactose metabolism

1. acetyl CoA phosphate acetyltransferase, EC 2.3.1.8
   Phosphate + Acetyl-CoA → CoA + Acetylphosphate  (cytosol_0)
   Genes: Pseudomonas_putida_OUS82.RAST.CDS.2982
2. Taurine, 2-oxoglutarate:O2 oxidoreductase (sulfite-forming), EC 1.14.11.17
   O2 + 2-Oxoglutarate + Taurine → CO2 + Succinate + Sulfite + Aminoacetaldehyde  (cytosol_0)
   Genes: Pseudomonas_putida_OUS82.RAST.CDS.1991 or Pseudomonas_putida_OUS82.RAST.CDS.2063 or Pseudomonas_putida_OUS82.RAST.CDS.2041
Subsystem: Taurine and hypotaurine metabolism

1. F1 ATPase, EC 3.6.3.14, 7.1.2.2
   ADP [cytosol_0] + Phosphate [cytosol_0] + 4 H+ [extracellular_0] ⇌ H2O [cytosol_0] + ATP [cytosol_0] + 3 H+ [cytosol_0]
   Genes: Pseudomonas_putida_OUS82.RAST.CDS.4270 and Pseudomonas_putida_OUS82.RAST.CDS.4273 and Pseudomonas_putida_OUS82.RAST.CDS.4271 and Pseudomonas_putida_OUS82.RAST.CDS.4272 and Pseudomonas_putida_OUS82.RAST.CDS.4274
Subsystem: ATP biosynthesis

1. dihydronicotinamide adenine dinucleotide coenzyme Q reductase, EC 1.6.5.2, 1.6.5.3, 1.6.5.9
   NADH + H+ + Ubiquinone-8 → NAD + Ubiquinol-8  (cytosol_0)
   Genes: Pseudomonas_putida_OUS82.RAST.CDS.4496 or Pseudomonas_putida_OUS82.RAST.CDS.2861
2. fumarate reductase complex ie FRD involved in anaerobic respiration repressed in aerobic respiration, EC 1.3.5.1, 1.3.99.1
   Succinate + Ubiquinone-8 → Fumarate + Ubiquinol-8  (cytosol_0)
   Genes: Pseudomonas_putida_OUS82.RAST.CDS.5119 or (Pseudomonas_putida_OUS82.RAST.CDS.5119 and Pseudomonas_putida_OUS82.RAST.CDS.5120) or (Pseudomonas_putida_OUS82.RAST.CDS.5118 and Pseudomonas_putida_OUS82.RAST.CDS.5117)
Subsystem: aerobic respiration I (cytochrome c)

1. Succinate:(acceptor) oxidoreductase, EC 1.3.99.1
   FAD + Succinate + H+ → Fumarate + FADH2  (cytosol_0)
   Genes: Pseudomonas_putida_OUS82.RAST.CDS.5117 or Pseudomonas_putida_OUS82.RAST.CDS.5118 or (Pseudomonas_putida_OUS82.RAST.CDS.5120 and Pseudomonas_putida_OUS82.RAST.CDS.5119)
Subsystem: Carbon fixation pathways in prokaryotes

1. 2 Oxoglutarate dehydrogenase complex, EC 1.2.1.M9, 1.2.4.2, 1.8.1.4
   NAD + CoA + 2-Oxoglutarate → NADH + CO2 + Succinyl-CoA  (cytosol_0)
   Genes: Pseudomonas_putida_OUS82.RAST.CDS.5121 or Pseudomonas_putida_OUS82.RAST.CDS.5123 or Pseudomonas_putida_OUS82.RAST.CDS.5122
Subsystem: superpathway of cytosolic glycolysis (plants), pyruvate dehydrogenase and TCA cycle

1. D glucose 6 phosphate NADP plus 1 oxidoreductase, EC 1.1.1.363, 1.1.1.49
   NADP + D-glucose-6-phosphate → NADPH + H+ + 6-phospho-D-glucono-1-5-lactone  (cytosol_0)
   Genes: Pseudomonas_putida_OUS82.RAST.CDS.1815 or Pseudomonas_putida_OUS82.RAST.CDS.4205 or Pseudomonas_putida_OUS82.RAST.CDS.2818
Subsystem: pentose phosphate pathway (oxidative branch) I

1. Isochorismate pyruvate-hydrolase, EC 3.3.2.1
   H2O + Isochorismate → Pyruvate + 2,3-Dihydroxy-2,3-dihydrobenzoate  (cytosol_0)
   Genes: Pseudomonas_putida_OUS82.RAST.CDS.8 or Pseudomonas_putida_OUS82.RAST.CDS.4953 or Pseudomonas_putida_OUS82.RAST.CDS.3518
Subsystem: Biosynthesis of siderophore group nonribosomal peptides

1. D arabinose 5 phosphate aldose ketose isomerase, EC 5.3.1.13
   D-Arabinose5-phosphate ⇌ D-Ribulose5-phosphate  (cytosol_0)
   Genes: Pseudomonas_putida_OUS82.RAST.CDS.2525
Subsystem: superpathway of (Kdo)2-lipid A biosynthesis

1. diphosphate phosphohydrolase, EC 3.6.1.1
   H2O + PPi → 2 Phosphate + H+  (cytosol_0)
   Genes: Pseudomonas_putida_OUS82.RAST.CDS.2320
Subsystem: (aminomethyl)phosphonate degradation

1. rxn01203, EC 4.1.2.-
   2,4-Dihydroxyhept-2-enedioate → Pyruvate + 4-Oxobutanoate  (cytosol_0)
   Genes: Pseudomonas_putida_OUS82.RAST.CDS.3619
2. L tyrosine carboxy lyase tyramine forming, EC 4.1.1.25, 4.1.1.28
   H+ + L-Tyrosine → CO2 + Tyramine  (cytosol_0)
   Genes: Pseudomonas_putida_OUS82.RAST.CDS.3304
Subsystem: Tyrosine metabolism

1. heptosyltransferase I (LPS core synthesis), EC 2.4.-.-
   3 H+ + kdo2-lipid a + ADP-L-glycero-D-manno-heptose ⇌ ADP + heptosyl-kdo2-lipidA  (cytosol_0)
   Genes: Pseudomonas_putida_OUS82.RAST.CDS.5372
2. heptosyltransferase II (LPS core synthesis), EC 2.-.-.-
   ADP-L-glycero-D-manno-heptose + heptosyl-kdo2-lipidA ⇌ ADP + heptosyl-heptosyl-kdo2-lipidA  (cytosol_0)
   Genes: Pseudomonas_putida_OUS82.RAST.CDS.5373
Subsystem: Lipid A-core biosynthesis (E. coli K-12)

1. 1 hydroxy 2 naphthoate NADH oxygen oxidoreductase 2 hydroxylating decarboxylating, EC 1.14.13.1, 1.14.13.135
   NADH + O2 + 2 H+ + 1-Hydroxy-2-naphthoate → H2O + NAD + CO2 + 1,2-Naphthalenediol  (cytosol_0)
   Genes: Pseudomonas_putida_OUS82.RAST.CDS.3458 or Pseudomonas_putida_OUS82.RAST.CDS.852
Subsystem: Polycyclic aromatic hydrocarbon degradation

1. 1D myo Inositol 1 phosphate phosphohydrolase, EC 3.1.3.25
   H2O + Inositol 1-phosphate → Phosphate + L-Inositol  (cytosol_0)
   Genes: Pseudomonas_putida_OUS82.RAST.CDS.2441
2. 1D myo Inositol 4 phosphate phosphohydrolase, EC 3.1.3.25
   H2O + Inositol 4-phosphate → Phosphate + L-Inositol  (cytosol_0)
   Genes: Pseudomonas_putida_OUS82.RAST.CDS.2441
Subsystem: Inositol phosphate metabolism

1. lauroyl CoA hydrolase, EC 3.1.2.2
   H2O + Lauroyl-CoA → CoA + H+ + ddca  (cytosol_0)
   Genes: Pseudomonas_putida_OUS82.RAST.CDS.538
Subsystem: sporopollenin precursors biosynthesis

1. vanillate:oxygen oxidoreductase (demethylating), EC 1.14.13.82
   NADH + O2 + H+ + Vanillate → H2O + NAD + Formaldehyde + Protocatechuate  (cytosol_0)
   Genes: Pseudomonas_putida_OUS82.RAST.CDS.1961
2. Acylamide aminohydrolase, EC 3.5.1.4
   H2O + Benzamide → NH3 + Benzoate  (cytosol_0)
   Genes: Pseudomonas_putida_OUS82.RAST.CDS.5332 or Pseudomonas_putida_OUS82.RAST.CDS.2462 or Pseudomonas_putida_OUS82.RAST.CDS.2642
Subsystem: Aminobenzoate degradation

1. (5-Glutamyl)-peptide:amino-acid 5-glutamyltransferase, EC 2.3.2.2
   L-Glutamate + L-3-Cyanoalanine ⇌ H2O + gamma-Glutamyl-beta-cyanoalanine  (cytosol_0)
   Genes: Pseudomonas_putida_OUS82.RAST.CDS.5611 or Pseudomonas_putida_OUS82.RAST.CDS.1786
Subsystem: Cyanoamino acid metabolism

1. Estrone 3-sulfate sulfohydrolase, EC 3.1.6.1, 3.1.6.2
   H2O + Estrone 3-sulfate ⇌ Sulfate + H+ + Estrone  (cytosol_0)
   Genes: Pseudomonas_putida_OUS82.RAST.CDS.797 or Pseudomonas_putida_OUS82.RAST.CDS.4990
Subsystem: Steroid hormone biosynthesis

1. (2-Aminoethyl)phosphonate:pyruvate aminotransferase, EC 2.6.1.37
   Pyruvate + Ciliatine ⇌ L-Alanine + Phosphonoacetaldehyde  (cytosol_0)
   Genes: Pseudomonas_putida_OUS82.RAST.CDS.29
2. 2-Phosphonoacetaldehyde phosphonohydrolase, EC 3.11.1.1
   H2O + Phosphonoacetaldehyde → Phosphate + H+ + Acetaldehyde  (cytosol_0)
   Genes: Pseudomonas_putida_OUS82.RAST.CDS.30
Subsystem: Phosphonate and phosphinate metabolism

1. L Aspartate 4 semialdehyde hydro lyase adding pyruvate and cyclizing, EC 4.2.1.52
   Pyruvate + L-Aspartate4-semialdehyde → 2 H2O + H+ + Dihydrodipicolinate  (cytosol_0)
   Genes: Pseudomonas_putida_OUS82.RAST.CDS.6193 or Pseudomonas_putida_OUS82.RAST.CDS.2611
Subsystem: L-lysine biosynthesis I

1. FMNH2:NAD+ oxidoreductase, EC 1.5.1.-, 1.5.1.29, 1.5.1.39
   NADH + FMN + 2 H+ → NAD + FMNH2  (cytosol_0)
   Genes: Pseudomonas_putida_OUS82.RAST.CDS.2069 or Pseudomonas_putida_OUS82.RAST.CDS.1985
Subsystem: Butirosin and neomycin biosynthesis

1. acyl CoA sn glycerol 3 phosphate 1 O acyltransferase, EC 2.3.1.15
   Glycerol-3-phosphate + strcoa → CoA + 1-octadecanoyl-sn-glycerol 3-phosphate  (cytosol_0)
   Genes: Pseudomonas_putida_OUS82.RAST.CDS.3169 or (Pseudomonas_putida_OUS82.RAST.CDS.5323 and Pseudomonas_putida_OUS82.RAST.CDS.6212)
Subsystem: superpathway of phospholipid biosynthesis I (bacteria)

1. ATP:lipoate adenylyltransferase, EC 2.7.7.63
   ATP + Lipoate → PPi + Lipoyl-AMP  (cytosol_0)
   Genes: Pseudomonas_putida_OUS82.RAST.CDS.5291
Subsystem: Lipoic acid metabolism

1. Superoxide:superoxide oxidoreductase, EC 1.15.1.1
   O2 + H2O2 → 2 H+ + 2 O2-  (cytosol_0)
   Genes: Pseudomonas_putida_OUS82.RAST.CDS.2514 or Pseudomonas_putida_OUS82.RAST.CDS.1120
Subsystem: superoxide radicals degradation

1. GTP 7,8-8,9-dihydrolase, EC 3.5.4.16
   H2O + GTP → Formate + H+ + 7,8-Dihydroneopterin 3'-triphosphate  (cytosol_0)
   Genes: (Pseudomonas_putida_OUS82.RAST.CDS.5024 or Pseudomonas_putida_OUS82.RAST.CDS.3521) or Pseudomonas_putida_OUS82.RAST.CDS.4220
2. 1,4-dihydroxy-2-naphthoate octaprenyltransferase, EC 2.5.1.74
   Farnesylfarnesylgeraniol + 1-4-Dihydroxy-2-naphthoate → CO2 + PPi + 2-Demethylmenaquinol 8  (cytosol_0)
   Genes: unknown gene
Subsystem: superpathway of chorismate metabolism

1. Choline sulfate sulfohydrolase, EC 3.1.6.6
   H2O + Choline sulfate → Sulfate + H+ + Choline  (cytosol_0)
   Genes: Pseudomonas_putida_OUS82.RAST.CDS.4320
Subsystem: choline-O-sulfate degradation

1. FAD dependent malate dehydrogenase, EC 1.1.5.4, 1.1.99.16
   L-Malate + Ubiquinone-8 → Oxaloacetate + Ubiquinol-8  (cytosol_0)
   Genes: Pseudomonas_putida_OUS82.RAST.CDS.2636 or Pseudomonas_putida_OUS82.RAST.CDS.2795 or Pseudomonas_putida_OUS82.RAST.CDS.2959 or Pseudomonas_putida_OUS82.RAST.CDS.2796
Subsystem: TCA cycle VII (acetate-producers)

1. L-Proline:tRNA(Pro) ligase (AMP-forming), EC 6.1.1.15
   ATP + L-Proline + tRNA(Pro) → PPi + AMP + 2 H+ + L-Prolyl-tRNA(Pro)  (cytosol_0)
   Genes: Pseudomonas_putida_OUS82.RAST.CDS.2576
Subsystem: Aminoacyl-tRNA biosynthesis

1. Formaldehyde:NAD+ oxidoreductase, EC 1.2.1.46
   H2O + NAD + Formaldehyde ⇌ NADH + Formate + 2 H+  (cytosol_0)
   Genes: Pseudomonas_putida_OUS82.RAST.CDS.2175
Subsystem: Chloroalkane and chloroalkene degradation

1. salicylate NADH oxygen oxidoreductase 1 hydroxylating decarboxylating, EC 1.14.13.1
   NADH + O2 + 2 H+ + SALC → H2O + NAD + CO2 + Catechol  (cytosol_0)
   Genes: Pseudomonas_putida_OUS82.RAST.CDS.3458 or Pseudomonas_putida_OUS82.RAST.CDS.852
Subsystem: Dioxin degradation

1. Farnesyl diphosphate Isopentenyl diphosphate farnesyl cistransferase, EC 2.5.1.-
   Isopentenyldiphosphate + Farnesyldiphosphate → PPi + H+ + trans,trans,cis-Geranylgeranyl diphosphate  (cytosol_0)
   Genes: Pseudomonas_putida_OUS82.RAST.CDS.3188
Subsystem: rubber biosynthesis

1. ATP phosphohydrolase molybdate importing, EC 3.6.3.29, 3.A.1.8.-
   H2O [cytosol_0] + ATP [cytosol_0] + Molybdate [extracellular_0] → ADP [cytosol_0] + Phosphate [cytosol_0] + H+ [cytosol_0] + Molybdate [cytosol_0]
   Genes: Pseudomonas_putida_OUS82.RAST.CDS.898 or Pseudomonas_putida_OUS82.RAST.CDS.900
Subsystem: molybdenum cofactor biosynthesis

1. rxn11040, EC 1.1.1.343, 1.1.1.44
   NAD + 6-Phospho-D-gluconate → NADH + CO2 + D-Ribulose5-phosphate  (cytosol_0)
   Genes: Pseudomonas_putida_OUS82.RAST.CDS.1816
Subsystem: heterolactic fermentation

1. S-adenosyl-L-methionine:uroporphyrinogen-III C-methyltransferase, EC 2.1.1.107
   S-Adenosyl-L-methionine + UroporphyrinogenIII ⇌ S-Adenosyl-homocysteine + H+ + Precorrin 1  (cytosol_0)
   Genes: Pseudomonas_putida_OUS82.RAST.CDS.710 or Pseudomonas_putida_OUS82.RAST.CDS.196
2. S-adenosyl-L-methionine:precorrin-1 C-methyltransferase, EC 2.1.1.107
   S-Adenosyl-L-methionine + Precorrin 1 ⇌ S-Adenosyl-homocysteine + Precorrin 2  (cytosol_0)
   Genes: Pseudomonas_putida_OUS82.RAST.CDS.710 or Pseudomonas_putida_OUS82.RAST.CDS.196
Subsystem: adenosylcobalamin biosynthesis II (aerobic)

1. alanine racemase, EC 5.1.1.1
   L-Alanine ⇌ D-Alanine  (cytosol_0)
   Genes: Pseudomonas_putida_OUS82.RAST.CDS.1947 or Pseudomonas_putida_OUS82.RAST.CDS.3047
2. D-AlanineD-Alanine ligase (ADP-forming), EC 6.3.2.4
   ATP + 2 D-Alanine → ADP + Phosphate + H+ + Ala-Ala  (cytosol_0)
   Genes: Pseudomonas_putida_OUS82.RAST.CDS.1161
Subsystem: D-Alanine metabolism

1. Acetoacetate:CoA ligase (AMP-forming), EC 6.2.1.16
   ATP + CoA + Acetoacetate → PPi + AMP + H+ + Acetoacetyl-CoA  (cytosol_0)
   Genes: (Pseudomonas_putida_OUS82.RAST.CDS.4810 or Pseudomonas_putida_OUS82.RAST.CDS.1706) or (Pseudomonas_putida_OUS82.RAST.CDS.1832 and (Pseudomonas_putida_OUS82.RAST.CDS.3264 or Pseudomonas_putida_OUS82.RAST.CDS.3928 or Pseudomonas_putida_OUS82.RAST.CDS.5746 or Pseudomonas_putida_OUS82.RAST.CDS.1706 or Pseudomonas_putida_OUS82.RAST.CDS.4819 or Pseudomonas_putida_OUS82.RAST.CDS.4810 or Pseudomonas_putida_OUS82.RAST.CDS.5747 or Pseudomonas_putida_OUS82.RAST.CDS.5087 or Pseudomonas_putida_OUS82.RAST.CDS.4829 or Pseudomonas_putida_OUS82.RAST.CDS.5065))
Subsystem: Butanoate metabolism

1. D-lactate dehydrogenase, EC 1.1.-.-, 1.1.2.4, 1.1.5.-
   D-Lactate + Ubiquinone-8 → Pyruvate + Ubiquinol-8  (cytosol_0)
   Genes: Pseudomonas_putida_OUS82.RAST.CDS.3240
Subsystem: superpathway of methylglyoxal degradation

1. acetyl CoA acetoin O acetyltransferase, EC 2.3.1.190
   NAD + CoA + ACTN ⇌ NADH + Acetyl-CoA + H+ + Acetaldehyde  (cytosol_0)
   Genes: Pseudomonas_putida_OUS82.RAST.CDS.2306 and Pseudomonas_putida_OUS82.RAST.CDS.2304 and Pseudomonas_putida_OUS82.RAST.CDS.2305
Subsystem: acetoin degradation

1. Stearoyl CoA hydrolase, EC 3.1.2.2
   H2O + strcoa → CoA + H+ + ocdca  (cytosol_0)
   Genes: Pseudomonas_putida_OUS82.RAST.CDS.538
Subsystem: Biosynthesis of unsaturated fatty acids

1. UDP N acetyl D glucosamine undecaprenyl phosphate N acetyl D glucosamine phosphotransferase, EC 2.7.8.33
   UDP-N-acetylglucosamine + Undecaprenylphosphate ⇌ UMP + Undecaprenyl diphospho N-acetyl-glucosamine  (cytosol_0)
   Genes: Pseudomonas_putida_OUS82.RAST.CDS.3679
Subsystem: enterobacterial common antigen biosynthesis

1. ATP:selenide, water phosphotransferase, EC 2.7.9.3
   H2O + ATP + Selenide → Phosphate + AMP + 2 H+ + Selenophosphate  (cytosol_0)
   Genes: Pseudomonas_putida_OUS82.RAST.CDS.2427
Subsystem: Selenocompound metabolism

1. S methylmethionine homocysteine transmethylase, EC 2.1.1.10
   Homocysteine + S-Methyl-L-methionine ⇌ 2 L-Methionine + H+  (cytosol_0)
   Genes: Pseudomonas_putida_OUS82.RAST.CDS.2882
Subsystem: L-methionine salvage from L-homocysteine

1. trans 2 hexenoyl CoA reductase NAD plus, EC 1.3.1.44
   NADH + H+ + (2E)-Hexenoyl-CoA → NAD + Hexanoyl-CoA  (cytosol_0)
   Genes: Pseudomonas_putida_OUS82.RAST.CDS.4825 or Pseudomonas_putida_OUS82.RAST.CDS.4798
Subsystem: pyruvate fermentation to hexanol (engineered)

1. acyl coenzyme A ligase, EC 6.2.1.3
   ATP + CoA + ocdca → PPi + AMP + H+ + strcoa  (cytosol_0)
   Genes: Pseudomonas_putida_OUS82.RAST.CDS.3264 or Pseudomonas_putida_OUS82.RAST.CDS.3928 or Pseudomonas_putida_OUS82.RAST.CDS.1706 or Pseudomonas_putida_OUS82.RAST.CDS.4819 or Pseudomonas_putida_OUS82.RAST.CDS.5746 or Pseudomonas_putida_OUS82.RAST.CDS.5087 or Pseudomonas_putida_OUS82.RAST.CDS.4810 or Pseudomonas_putida_OUS82.RAST.CDS.5747 or Pseudomonas_putida_OUS82.RAST.CDS.5065 or Pseudomonas_putida_OUS82.RAST.CDS.4829
2. acyl coenzyme A ligase, EC 6.2.1.3
   ATP + CoA + Myristic acid → PPi + AMP + H+ + Myristoyl-CoA  (cytosol_0)
   Genes: Pseudomonas_putida_OUS82.RAST.CDS.5065 or Pseudomonas_putida_OUS82.RAST.CDS.4829 or Pseudomonas_putida_OUS82.RAST.CDS.5087 or Pseudomonas_putida_OUS82.RAST.CDS.5747 or Pseudomonas_putida_OUS82.RAST.CDS.4810 or Pseudomonas_putida_OUS82.RAST.CDS.1706 or Pseudomonas_putida_OUS82.RAST.CDS.4819 or Pseudomonas_putida_OUS82.RAST.CDS.5746 or Pseudomonas_putida_OUS82.RAST.CDS.3928 or Pseudomonas_putida_OUS82.RAST.CDS.3264
Subsystem: long-chain fatty acid activation

1. isobutyryl CoA dehydrogenase, EC 1.3.8.-
   FADH2 + Methacrylyl-CoA → FAD + H+ + Isobutyryl-CoA  (cytosol_0)
   Genes: Pseudomonas_putida_OUS82.RAST.CDS.24
Subsystem: L-valine degradation I

1. 5 dehydro D gluconate NADP plus 2 oxidoreductase, EC 1.1.1.-, 1.1.1.215
   NADPH + H+ + 2,5-diketo-D-gluconate ⇌ NADP + 5-Dehydrogluconate  (cytosol_0)
   Genes: Pseudomonas_putida_OUS82.RAST.CDS.1238
Subsystem: ketogluconate metabolism

1. AMID5, EC 3.5.1.4
   H2O + Acrylamide → NH3 + Acrylate  (cytosol_0)
   Genes: Pseudomonas_putida_OUS82.RAST.CDS.2642 or Pseudomonas_putida_OUS82.RAST.CDS.2462 or Pseudomonas_putida_OUS82.RAST.CDS.5332
Subsystem: Styrene degradation

1. arsenite transporter via uniport
   Arsenite [cytosol_0] ⇌ Arsenite [extracellular_0]
   Genes: Pseudomonas_putida_OUS82.RAST.CDS.2231
Subsystem: arsenic detoxification (mammals)

1. S dihydroorotate quinone oxidoreductase, EC 1.3.3.1, 1.3.5.2
   S-Dihydroorotate + Ubiquinone-8 → Orotate + Ubiquinol-8  (cytosol_0)
   Genes: Pseudomonas_putida_OUS82.RAST.CDS.191
Subsystem: superpathway of histidine, purine, and pyrimidine biosynthesis

1. acyl-[acyl-carrier-protein] synthetase  (n-C10:0), EC 6.2.1.20
   ATP + Decanoate + ACP → PPi + AMP + H+ + Decanoyl-ACP  (cytosol_0)
   Genes: Pseudomonas_putida_OUS82.RAST.CDS.6209 or Pseudomonas_putida_OUS82.RAST.CDS.4717 or Pseudomonas_putida_OUS82.RAST.CDS.4717
Subsystem: 9-decynoate biosynthesis

1. glycinamide ribonucleotide transformylase, EC 2.1.2.-
   ATP + Formate + GAR → ADP + Phosphate + H+ + N-Formyl-GAR  (cytosol_0)
   Genes: Pseudomonas_putida_OUS82.RAST.CDS.2860
Subsystem: superpathway of purine nucleotides de novo biosynthesis II

1. Propanoate:CoA ligase (AMP-forming), EC 6.2.1.1, 6.2.1.17
   ATP + CoA + Propionate → PPi + AMP + H+ + Propionyl-CoA  (cytosol_0)
   Genes: Pseudomonas_putida_OUS82.RAST.CDS.3412
Subsystem: beta-alanine biosynthesis II

1. Fe2 plus NAD plus oxidoreductase, EC 1.16.1.7
   NAD + 2 Fe2+ + H+ → NADH + 2 fe3  (cytosol_0)
   Genes: unknown gene
Subsystem: iron reduction and absorption

1. UDP N acetyl D mannosamine N acetyl beta D glucosaminyldiphosphoundecaprenol beta 1 4 N acetylmannosaminyltransferase, EC 2.4.1.187
   Undecaprenyl diphospho N-acetyl-glucosamine + UDP-N-acetyl-D-mannosamine → N-Acetyl-beta-D-mannosaminyl-1,4-N-acetyl-D- glucosaminyldiphosphoundecaprenol + UDP  (cytosol_0)
   Genes: unknown gene
Subsystem: poly(ribitol phosphate) wall teichoic acid biosynthesis I (B. subtilis)